# Cardiolipin Biosynthesis CL(10:0/i-12:0/14:0/i-17:0) (SMP0180180)

Organism: Homo sapiens
Category: Metabolic

## Reactions among these elements
1. Dihydroxyacetone phosphate + NADH => Glycerol 3-phosphate + NAD; catalyst: Glycerol-3-phosphate dehydrogenase [NAD(+)], cytoplasmic (GPD1)
2. Decanoyl-CoA + Glycerol 3-phosphate => Coenzyme A + LysoPA(10:0/0:0); catalyst: Glycerol-3-phosphate acyltransferase (GPAM), glycerol-3-phosphate acyltransferase
3. LysoPA(10:0/0:0) + Isododecanoyl-CoA => Coenzyme A + PA(10:0/i-12:0); catalyst: 1-Acyl-sn-glycerol-3-phosphate acyltransferase epsilon

## Proteins
Glycerol-3-phosphate dehydrogenase [NAD(+)], cytoplasmic (GPD1, P21695); 1-Acyl-sn-glycerol-3-phosphate acyltransferase epsilon (AGPAT5, Q9NUQ2); Phosphatidate cytidylyltransferase 2 (CDS2, O95674); CDP-diacylglycerol--glycerol-3-phosphate 3-phosphatidyltransferase, mitochondrial (PGS1, Q32NB8); Phosphatidylglycerophosphatase and protein-tyrosine phosphatase 1 (PTPMT1, Q8WUK0); Cardiolipin synthase (CRLS1, Q9UJA2); Glycerol-3-phosphate acyltransferase

## Genes in the diagram
GPAM

## Metabolites
Coenzyme A; Cytidine monophosphate; Cytidine triphosphate; Decanoyl-CoA; Dihydroxyacetone phosphate; Glycerol 3-phosphate; Hydrogen Ion; Isododecanoyl-CoA; LysoPA(10:0/0:0); NAD; NADH; PA(10:0/i-12:0); PG(16:0/16:0); Phosphate; Pyrophosphate; Water

## Description
Cardiolipin (CL) is an important component of the inner mitochondrial membrane where it constitutes about 20% of the total lipid composition. It is essential for the optimal function of numerous enzymes that are involved in mitochondrial energy metabolism (Wikipedia). Cardiolipin biosynthesis occurs mainly in the mitochondria, but there also exists an alternative synthesis route for CDP-diacylglycerol that takes place in the endoplasmic reticulum. This second route may supplement this pathway. All membrane-localized enzymes are coloured dark green in the image. First, dihydroxyacetone phosphate (or glycerone phosphate) from glycolysis is used by the cytosolic enzyme glycerol-3-phosphate dehydrogenase [NAD(+)] to synthesize sn-glycerol 3-phosphate. Second, the mitochondrial outer membrane enzyme glycerol-3-phosphate acyltransferase esterifies an acyl-group to the sn-1 position of sn-glycerol 3-phosphate to form 1-acyl-sn-glycerol 3-phosphate (lysophosphatidic acid or LPA). Third, the enzyme 1-acyl-sn-glycerol-3-phosphate acyltransferase converts LPA into phosphatidic acid (PA or 1,2-diacyl-sn-glycerol 3-phosphate) by esterifying an acyl-group to the sn-2 position of the glycerol backbone. PA is then transferred to the inner mitochondrial membrane to continue cardiolipin synthesis. Fourth, magnesium-dependent phosphatidate cytidylyltransferase catalyzes the conversion of PA into CDP-diacylglycerol. Fifth, CDP-diacylglycerol--glycerol-3-phosphate 3-phosphatidyltransferase synthesizes phosphatidylglycerophosphate (PGP). Sixth, phosphatidylglycerophosphatase and protein-tyrosine phosphatase dephosphorylates PGP to form phosphatidylglycerol (PG). Last, cardiolipin synthase catalyzes the synthesis of cardiolipin by transferring a phosphatidyl group from a second CDP-diacylglycerol to PG. It requires a divalent metal cation cofactor.

## References
PMID 16678169, PMID 21173190, PMID 22409430, PMID 18238778, PMID 16460752, PMID 24549054, PMID 7772607, PMID 14702039, PMID 17974005